One subsystem of Brucella_SEED_model (jotech/gapseq), a genome-scale metabolic model of an organism or community that the file does not name: 3 reactions and 1 gene.
The model file names no subsystems; reactions are grouped by the subsystem or pathway that their identifiers have in BiGG, VMH, KEGG or MetaCyc, so a group may be only a fragment of its pathway.

1. rxn03734, EC 1.14.12.-
   NADH + O2 + H+ + Dibenzofuran <-> NAD + 2,2',3-Trihydroxybiphenyl  (cytosol_0)
   Genes: fig|6666666.289771.peg.5078

2. 9H carbazole NADH oxygen oxidoreductase 2 3 hydroxylating, EC 1.14.12.22
   NADH + O2 + H+ + Carbazole <-> NAD + 2'-Aminobiphenyl-2,3-diol  (cytosol_0)
   Genes: fig|6666666.289771.peg.5078

3. rxn03739, EC 1.14.12.-
   NADH + O2 + Dibenzo-p-dioxin <-> NAD + 2,2',3-Trihydroxydiphenylether  (cytosol_0)
   Genes: fig|6666666.289771.peg.5078

Subsystem: Dioxin degradation